KBase model GCF_000283595.1: Ubiquinone and other terpenoid-quinone biosynthesis
Organism: Rickettsia japonica YH
14 reactions and 7 genes.
The model file names no subsystems; reactions are grouped by the subsystem or pathway that their identifiers have in BiGG, VMH, KEGG or MetaCyc, so a group may be only a fragment of its pathway.

1. solanesyl-diphosphate:4-hydroxybenzoate nonaprenyltransferase, EC 2.5.1.39
   4-Hydroxybenzoate + Solanesyl diphosphate ⇌ PPi + H+ + Nonaprenyl-4-hydroxybenzoate  (cytosol)
   Genes: ubiA [RJP_RS05460]

2. L-Tyrosine:2-oxoglutarate aminotransferase, EC 2.6.1.1, 2.6.1.5, 2.6.1.57
   2-Oxoglutarate + L-Tyrosine ⇌ L-Glutamate + p-hydroxyphenylpyruvate  (cytosol)
   Genes: RJP_RS00675

3. all-trans-octaprenyl-diphosphate:4-hydroxybenzoate 3-octaprenyltransferase, EC 2.5.1.-, 2.5.1.39
   4-Hydroxybenzoate + Farnesylfarnesylgeraniol → PPi + H+ + 3-Octaprenyl-4-hydroxybenzoate  (cytosol)
   Genes: ubiA [RJP_RS05460]

4. 3-octaprenyl-4-hydroxybenzoate carboxy-lyase, EC 4.1.1.-
   H+ + 3-Octaprenyl-4-hydroxybenzoate → CO2 + 2-Octaprenylphenol  (cytosol)
   Genes: RJP_RS06480 or RJP_RS04160

5. rxn03394, EC 1.14.13.-
   NADPH + O2 + H+ + 2-Octaprenylphenol → H2O + NADP + 2-Octaprenyl-6-hydroxyphenol  (cytosol)
   Genes: ubiB [RJP_RS05390]

6. S-adenosyl-L-methionine:3-(all-trans-octaprenyl)benzene-1,2-diol 2-O-methyltransferase, EC 2.1.1.222
   S-Adenosyl-L-methionine + 2-Octaprenyl-6-hydroxyphenol ⇌ S-Adenosyl-homocysteine + H+ + 2-Octaprenyl-6-methoxyphenol  (cytosol)
   Genes: ubiG [RJP_RS04725]

7. 3-demethylubiquinone-9 3-o-methyltransferase, EC 2.1.1.64
   S-Adenosyl-L-methionine + 2-Octaprenyl-3-methyl-5-hydroxy-6-methoxy-1,4-benzoquinone ⇌ S-Adenosyl-homocysteine + H+ + Ubiquinone-8  (cytosol)
   Genes: ubiG [RJP_RS04725]

8. trans-cinnamate,NADPH:oxygen oxidoreductase (4-hydroxylating), EC 1.14.13.11
   H2O + NADP + 4-Coumarate → NADPH + O2 + H+ + (E)-Cinnamate  (cytosol)

9. chorismate pyruvate-lyase (4-hydroxybenzoate-forming), EC 4.1.3.40
   Pyruvate + 4-Hydroxybenzoate → Chorismate  (cytosol)

10. rxn03397_c0, EC 2.1.1.201
   S-Adenosyl-L-methionine + 2-Octaprenyl-6-methoxy-1,4-benzoquinone → S-Adenosyl-homocysteine + H+ + 2-Octaprenyl-3-methyl-6-methoxy-1,4-benzoquinone  (cytosol)

11. 2-Octaprenyl-3-methyl-6-methoxy-1,4-benzoquinone ,NADPH2:oxygen oxidoreductase, EC 1.14.13.-
   NADPH + O2 + H+ + 2-Octaprenyl-3-methyl-6-methoxy-1,4-benzoquinone → H2O + NADP + 2-Octaprenyl-3-methyl-5-hydroxy-6-methoxy-1,4-benzoquinone  (cytosol)
   Genes: RJP_RS01305

12. (1R,6R)-6-hydroxy-2-succinylcyclohexa-2,4-diene-1-carboxylate hydrolyase (2-succinylbenzoate-forming), EC 4.2.1.113
   SHCHC → H2O + Succinylbenzoate  (cytosol)

13. O-Succinylbenzoate:CoA ligase (AMP-forming), EC 6.2.1.26
   ATP + CoA + Succinylbenzoate → PPi + AMP + H+ + Succinylbenzoyl-CoA  (cytosol)

14. O-Succinylbenzoyl-CoA 1,4-dihydroxy-2-naphthoate-lyase, EC 4.1.3.36
   Succinylbenzoyl-CoA → CoA + 1-4-Dihydroxy-2-naphthoate  (cytosol)